Luo2022 - iLJ1162-genome-scale metabolic network Shewanella oneidensis MR-1 (matthew169169/aivc): Folate biosynthesis
Organism: Shewanella oneidensis MR-1
17 reactions and 18 genes.
The model file names no subsystems; reactions are grouped by the subsystem or pathway that their identifiers have in BiGG, VMH, KEGG or MetaCyc, so a group may be only a fragment of its pathway.

1. 5 6 7 8 tetrahydrobiopterin NAD plus oxidoreductase, EC 1.5.1.34, 1.6.99.7
   NADH + H+ + Dihydrobiopterin -> NAD + Tetrahydrobiopterin  (cytosol)
   Genes: SO_3715

2. 5 6 7 8 tetrahydrobiopterin NADP plus oxidoreductase, EC 1.5.1.34
   NADPH + H+ + Dihydrobiopterin -> NADP + Tetrahydrobiopterin  (cytosol)
   Genes: SO_3715

3. chorismate:L-glutamine aminotransferase, EC 2.6.1.85
   L-Glutamine + Chorismate <-> L-Glutamate + ADC  (cytosol)
   Genes: SO_0613 and SO_2221 and SO_3020 and SO_3019

4. 7,8-dihydropteroate:L-glutamate ligase (ADP-forming), EC 6.3.2.17
   ATP + L-Glutamate + Dihydropteroate -> ADP + Phosphate + H+ + Dihydrofolate  (cytosol)
   Genes: SO_3067

5. Tetrahydrofolate:L-glutamate gamma-ligase (ADP-forming), EC 6.3.2.17
   ATP + L-Glutamate + Tetrahydrofolate -> ADP + Phosphate + H+ + THF-L-glutamate  (cytosol)
   Genes: SO_3067

6. 4-amino-4-deoxychorismate pyruvate-lyase, EC 4.1.3.38
   ADC -> Pyruvate + H+ + ABEE  (cytosol)
   Genes: SO_2615

7. 2 amino 4 hydroxy 6 hydroxymethyl 7 8 dihydropteridine diphosphate 4 aminobenzoate 2 amino 4 hydroxydihydropteridine 6 methenyltransferase, EC 2.5.1.15
   ABEE + 2-Amino-4-hydroxy-6-hydroxymethyl-7-8-dihydropteridinediphosphate -> PPi + Dihydropteroate  (cytosol)
   Genes: SO_1198

8. 2 amino 4 hydroxy 6 hydroxymethyl 7 8 dihydropteridine 4 aminobenzoate 2 amino 4 hydroxydihydropteridine 6 methenyltransferase, EC 2.5.1.15
   H2O + Dihydropteroate -> ABEE + 6-hydroxymethyl dihydropterin  (cytosol)
   Genes: SO_1198

9. 2 amino 4 hydroxy 6 D erythro 1 2 3 trihydroxypropyl 7 8 dihydropteridine glycolaldehyde lyase, EC 4.1.2.25
   Dihydroneopterin <-> Glycolaldehyde + 6-hydroxymethyl dihydropterin  (cytosol)
   Genes: SO_1291

10. ATP 2 amino 4 hydroxy 6 hydroxymethyl 7 8 dihydropteridine 6 pyrophosphotransferase, EC 2.7.6.3
   ATP + 6-hydroxymethyl dihydropterin -> AMP + 2 H+ + 2-Amino-4-hydroxy-6-hydroxymethyl-7-8-dihydropteridinediphosphate  (cytosol)
   Genes: SO_1292 or SO_0871

11. GTP 8 9 hydrolase, EC 3.5.4.16
   H2O + GTP -> H+ + Formamidopyrimidine nucleoside triphosphate  (cytosol)
   Genes: SO_4254

12. formamidopyrimidine nucleoside triphosphate amidohydrolase, EC 3.5.4.16
   H2O + Formamidopyrimidine nucleoside triphosphate -> Formate + H+ + 2,5-Diaminopyrimidine nucleoside triphosphate  (cytosol)
   Genes: SO_4254

13. 2 5 Diaminopyrimidine nucleoside triphosphate mutase, EC 3.5.4.16
   2,5-Diaminopyrimidine nucleoside triphosphate <-> 2,5-Diamino-6-(5'-triphosphoryl-3',4'-trihydroxy-2'-oxopentyl)- amino-4-oxopyrimidine  (cytosol)
   Genes: SO_4254

14. 2 Amino 4 hydroxy 6 erythro 1 2 3 trihydroxypropyl dihydropteridine triphosphate hydrolase, EC 3.5.4.16
   2,5-Diamino-6-(5'-triphosphoryl-3',4'-trihydroxy-2'-oxopentyl)- amino-4-oxopyrimidine -> H2O + 7,8-Dihydroneopterin 3'-triphosphate  (cytosol)
   Genes: SO_4254

15. 2 Amino 4 hydroxy 6 erythro 1 2 3 trihydroxypropyl dihydropteridine triphosphate phosphohydrolase alkaline optimum, EC 3.1.3.1
   3 H2O + 7,8-Dihydroneopterin 3'-triphosphate -> 3 Phosphate + 2 H+ + Dihydroneopterin  (cytosol)
   Genes: SO_0830 or 211586.77.peg.694 or SO_2281 or 211586.77.peg.693 or SO_0806 or SO_2385

16. Dihydroneopterin triphosphate pyrophosphatase, EC 3.6.1.67
   H2O + 7,8-Dihydroneopterin 3'-triphosphate -> PPi + H+ + Dihydroneopterin phosphate  (cytosol)

17. Dihydroneopterin monophosphate dephosphorylase, EC 3.6.1.-
   H2O + Dihydroneopterin phosphate -> Phosphate + Dihydroneopterin  (cytosol)

Genes: SO_1198, SO_1291, SO_4254, SO_1292, SO_0871, SO_0830, 211586.77.peg.694, SO_2281, 211586.77.peg.693, SO_0806, SO_2385, SO_3715, SO_2615, SO_0613, SO_2221, SO_3020, SO_3019, SO_3067